Pathway: Glutathione metabolism - Arthrobacter sp. NyZ413
KEGG pathway artn00480
Organism: Arthrobacter sp. NyZ413 (Prokaryotes > Bacteria > Actinomycetota > Arthrobacter)
Derived from the reference map by orthology, which does not show that the pathway is active here.
Class: Metabolism > Metabolism of other amino acids

[Reactions]
  L-Glutamate => gamma-L-Glutamyl-L-cysteine. ATP + L-Glutamate + L-Cysteine <=> ADP + Orthophosphate + gamma-L-Glutamyl-L-cysteine (R00894, EC 6.3.2.2). Catalysed by glutamate---cysteine ligase / carboxylate-amine ligase: ABCW42_15185, ABCW42_18475.
  5-Oxoproline => L-Glutamate. ATP + 5-Oxoproline + 2 H2O <=> ADP + Orthophosphate + L-Glutamate (R00251, EC 3.5.2.9). Catalysed by 5-oxoprolinase (ATP-hydrolysing) subunit A: ABCW42_01120, ABCW42_19575, ABCW42_20540.
  Glutathione => Glutathione disulfide. Hydrogen peroxide + 2 Glutathione <=> Glutathione disulfide + 2 H2O (R00274, EC 1.11.1.9). Catalysed by glutathione peroxidase: ABCW42_01850.
  Cys-Gly => Glycine + L-Cysteine. Cys-Gly + H2O <=> L-Cysteine + Glycine (R00899, EC 3.4.11.1, 3.4.11.2). Catalysed by leucyl aminopeptidase: ABCW42_08205; aminopeptidase N: pepN (ABCW42_11720), pepN (ABCW42_12725).
  R-S-Cysteinylglycine => S-Substituted L-cysteine + Glycine. R-S-Cysteinylglycine + H2O <=> S-Substituted L-cysteine + Glycine (R04951, EC 3.4.11.1, 3.4.11.2). Catalysed by leucyl aminopeptidase: ABCW42_08205; aminopeptidase N: pepN.
  NADP+ => NADPH. Isocitrate + NADP+ <=> 2-Oxoglutarate + CO2 + NADPH + H+ (R00267, EC 1.1.1.42). Catalysed by isocitrate dehydrogenase: ABCW42_05655.
  NADP+ => NADPH. 6-Phospho-D-gluconate + NADP+ <=> D-Ribulose 5-phosphate + CO2 + NADPH + H+ (R01528, EC 1.1.1.44). Catalysed by 6-phosphogluconate dehydrogenase: gnd (ABCW42_00015), gndA (ABCW42_12880), gnd (ABCW42_19425).
  NADP+ => NADPH. beta-D-Glucose 6-phosphate + NADP+ <=> D-Glucono-1,5-lactone 6-phosphate + NADPH + H+ (R02736, EC 1.1.1.363, 1.1.1.49). Catalysed by glucose-6-phosphate 1-dehydrogenase: zwf (ABCW42_09680), zwf (ABCW42_11900), ABCW42_13070, zwf (ABCW42_19355).
